One subsystem of AGORA2 Eubacterium rectale ERR1022318, a genome-scale metabolic model of Eubacterium rectale ERR1022318, version 2.01: 9 reactions and 5 genes.

reaction | equation | compartment | EC | gene rule | PMID
acetyl-CoA C-acyltransferase (butanoyl-CoA) (r) | Acetyl-CoA + Butanoyl-CoA <-> 3-Oxohexanoyl-CoA + Coenzyme A | cytosol | 2.3.1.16 | ERR1022318.contigs.RAST.CDS.2248 or ERR1022318.contigs.RAST.CDS.2248 | -
acetyl-CoA C-acyltransferase (hexanoyl-CoA) (r) | Acetyl-CoA + Hexanoyl-CoA (n-C6:0CoA) <-> 3-Oxooctanoyl-CoA + Coenzyme A | cytosol | 2.3.1.16 | ERR1022318.contigs.RAST.CDS.2248 | -
acetyl-CoA C-acyltransferase (octanoyl-CoA) (r) | Acetyl-CoA + Octanoyl-CoA (n-C8:0CoA) <-> 3-Oxodecanoyl-CoA + Coenzyme A | cytosol | 2.3.1.16 | ERR1022318.contigs.RAST.CDS.2248 | -
acetyl-CoA C-acyltransferase (decanoyl-CoA) (r) | Acetyl-CoA + Decanoyl-CoA (n-C10:0CoA) <-> 3-Oxododecanoyl-CoA + Coenzyme A | cytosol | 2.3.1.16 | ERR1022318.contigs.RAST.CDS.2248 | -
acetyl-CoA C-acyltransferase (dodecanoyl-CoA) (r) | Acetyl-CoA + Dodecanoyl-CoA (n-C12:0CoA) <-> 3-Oxotetradecanoyl-CoA + Coenzyme A | cytosol | 2.3.1.16 | ERR1022318.contigs.RAST.CDS.2248 | -
acetyl-CoA C-acyltransferase (tetradecanoyl-CoA) (r) | Acetyl-CoA + Tetradecanoyl-CoA (n-C14:0CoA) <-> 3-oxopalmitoyl-CoA(4-) + Coenzyme A | cytosol | 2.3.1.16 | ERR1022318.contigs.RAST.CDS.2248 | -
Acetyl Coenzyme A Carboxylase | Acetyl-CoA + ATP + Bicarbonate -> ADP + proton + Malonyl-CoA + hydrogenphosphate | cytosol | 6.4.1.2 | ERR1022318.contigs.RAST.CDS.763 | -
Malonyl Coenzyme A-Acp Transacylase | acyl carrier protein + Malonyl-CoA <-> Coenzyme A + Malonyl-[acyl-carrier protein] | cytosol | 2.3.1.85 | ERR1022318.contigs.RAST.CDS.1166 | -
Acetyl Coenzyme A Acp Transacylase | acyl carrier protein + Acetyl-CoA <-> Acetyl-ACP + Coenzyme A | cytosol | 2.3.1.38 | ERR1022318.contigs.RAST.CDS.1168 and ERR1022318.contigs.RAST.CDS.1171 | -

Genes: ERR1022318.contigs.RAST.CDS.2248, ERR1022318.contigs.RAST.CDS.763, ERR1022318.contigs.RAST.CDS.1168, ERR1022318.contigs.RAST.CDS.1171, ERR1022318.contigs.RAST.CDS.1166

Subsystem: Fatty acid oxidation